One subsystem of Path2Models BMID000000140846, a genome-scale metabolic model of Zymomonas mobilis subsp. mobilis (strain NCIB 11163): 1 reaction and 1 gene.
The model assigns no subsystems; reactions are grouped by the KEGG pathway of their KEGG reaction, so a group may be only a fragment of its pathway. Arrows are two-way because the pipeline did not curate directions.

1. delta2-isopentenyl-diphosphate:tRNA isopentenyltransferase, EC 2.5.1.75, 2.5.1.8
   Dimethylallyl diphosphate + polynucleotide ⇌ diphosphate(3-) + tRNA containing 6-isopentenyladenosine  (intracellular)
   Genes: Za10_0188

Subsystem: Zeatin biosynthesis